# Flagellar assembly - Yersinia pestis Angola
KEGG pathway ypg02040
Organism: Yersinia pestis Angola (Prokaryotes > Bacteria > Enterobacteria > Yersinia)
The steps and any description are KEGG's general ones. This genome's genes are matched to them by orthology.
Class: Cellular Processes > Cell motility

[Genes]
* fliE1 (YpAngola_A2015): flagellar hook-basal body complex protein (FliE) [K02408]
* fliE2 (YpAngola_A0235): flagellar hook-basal body complex protein FliE [K02408]
* fliF2 (YpAngola_A0234): flagellar M-ring protein FliF [K02409]
* fliF1 (YpAngola_A2014): flagellar M-ring protein FliF [K02409]
* fliG1 (YpAngola_A2013): flagellar motor switch protein FliG [K02410]
* fliG2 (YpAngola_A0233): flagellar motor switch protein FliG [K02410]
* fliH2 (YpAngola_A2012): flagellar assembly protein FliH [K02411]
* fliH1 (YpAngola_A0232): flagellar assembly protein FliH [K02411]
* fliI1 (YpAngola_A2011): flagellar protein export ATPase FliI [K02412; EC 7.4.2.8]
* YpAngola_A0231: flagellum-specific ATP synthase [K02412; EC 7.4.2.8]
* fliJ1 (YpAngola_A2010): flagellar export protein FliJ [K02413]
* YpAngola_A2008: flagellar hook-length control protein FliK [K02414]
* fliK2 (YpAngola_A0204): flagellar hook-length control protein [K02414]
* YpAngola_A0203: putative flagellar protein [K02415]
* fliN2 (YpAngola_A0238): flagellar motor switch protein FliN [K02417]
* fliP1 (YpAngola_A0239): flagellar biosynthetic protein FliP [K02419]
* fliQ2 (YpAngola_A0240): flagellar biosynthetic protein FliQ [K02420]
* fliR2 (YpAngola_A0241): flagellar biosynthetic protein FliR [K02421]
* flhA2 (YpAngola_A0243): flagellar biosynthesis protein FlhA [K02400]
* flhB2 (YpAngola_A0242): flagellar biosynthetic protein FlhB [K02401]
* flgA (YpAngola_A1997): flagella basal body P-ring formation protein FlgA [K02386]
* YpAngola_A0228: flagella basal body P-ring formation protein FlgA [K02386]
* flgB2 (YpAngola_A1998): flagellar basal-body rod protein FlgB [K02387]
* flgB (YpAngola_A0227): flagellar basal-body rod protein FlgB [K02387]
* flgC1 (YpAngola_A1999): flagellar basal-body rod protein FlgC [K02388]
* flgC2 (YpAngola_A0226): flagellar basal-body rod protein FlgC [K02388]
* flgD1 (YpAngola_A2000): basal-body rod modification protein FlgD [K02389]
* flgD2 (YpAngola_A0225): basal-body rod modification protein FlgD [K02389]
* flgE1 (YpAngola_A2001): flagellar hook protein FlgE [K02390]
* YpAngola_A0224: flagellar hook protein [K02390]
* flgF (YpAngola_A2002): flagellar basal-body rod protein FlgF [K02391]
* flgF1 (YpAngola_A0223): flagellar basal-body rod protein FlgF [K02391]
* flgG (YpAngola_A2003): flagellar basal-body rod protein FlgG [K02392]
* flgG1 (YpAngola_A0222): flagellar basal-body rod protein FlgG [K02392]
* flgH2 (YpAngola_A0221): flagellar L-ring protein FlgH [K02393]
* flgI2 (YpAngola_A2005): flagellar P-ring protein FlgI [K02394]
* flgI1 (YpAngola_A0220): flagellar P-ring protein FlgI [K02394]
* YpAngola_A0219: putative lateral flagellar peptidoglycan hydrolase [K02395]
* flgJ (YpAngola_A2006): flagellar rod assembly protein/muramidase FlgJ [K02395]
* flgK1 (YpAngola_A2007): flagellar hook-associated protein FlgK [K02396]
* flgK2 (YpAngola_A0218): flagellar hook-associated protein FlgK [K02396]
* flgL (YpAngola_A2009): flagellar hook-associated protein 3 [K02397]
* flgL2 (YpAngola_A0217): flagellar hook-associated protein 3 [K02397]
* YpAngola_A2023: flagellin [K02406]
* YpAngola_A2026: phase-1 flagellin [K02406]
* YpAngola_A0208: lateral flagellin [K02406]
* YpAngola_A0210: lateral flagellin [K02406]
* YpAngola_A0211: lateral flagellin [K02406]
* YpAngola_A0213: lateral flagellin [K02406]
* fliD2 (YpAngola_A2022): flagellar hook-associated protein 2 [K02407]
* fliD1 (YpAngola_A0207): flagellar hook-associated protein 2 [K02407]
* fliS2 (YpAngola_A2021): flagellar protein FliS [K02422]
* fliS1 (YpAngola_A0206): flagellar protein FliS [K02422]
* fliT (YpAngola_A2020): flagellar protein FliT [K02423]
* motA1 (YpAngola_A2827): chemotaxis protein motA [K02556]
* motA2 (YpAngola_A0201): chemotaxis protein MotA [K02556]
* motB1 (YpAngola_A2826): chemotaxis MotB protein [K02557]
* motB2 (YpAngola_A0200): flagellar motor protein B [K02557]
* flgM (YpAngola_A1996): negative regulator of flagellin synthesis [K02398]
* YpAngola_A0229: putative flagellar protein FlgN [K02399]
* fliY (YpAngola_A2031): cystine-binding periplasmic protein FliY [K02424]
* fliZ (YpAngola_A2028): protein FliZ [K02425]
* rpoD (YpAngola_A0303): RNA polymerase sigma factor RpoD [K03086]
* flhC (YpAngola_A2828): flagellar transcriptional activator FlhC [K02402]
* rpoN (YpAngola_A1153): RNA polymerase sigma-54 factor [K03092]
* YpAngola_A0236: sigma-54 dependent transcriptional regulator [K10943]
* fliA1 (YpAngola_A2027): RNA polymerase sigma factor for flagellar operon [K02405]
* fliA2 (YpAngola_A0202): flagellar operon sigma factor, sigma-28 [K02405]
